One subsystem of bin24.fa_assembly.RAST.mdl (vicru93/Community-scale-metabolic-modelling-in-AD), a genome-scale metabolic model of an organism or community that the file does not name: 6 reactions and 14 genes.
The model file names no subsystems; reactions are grouped by the subsystem or pathway that their identifiers have in BiGG, VMH, KEGG or MetaCyc, so a group may be only a fragment of its pathway.

- Glycerone-phosphate -> Phosphate + 2-Oxopropanal in the cytosol. glycerone-phosphate phosphate-lyase (methylglyoxal-forming) (EC 4.2.3.3), encoded by bin24.fa_assembly.RAST.CDS.1150_mRNA and bin24.fa_assembly.RAST.CDS.1150.
- NADPH + H+ + 2-Oxopropanal <-> NADP + Acetol in the cytosol. aldose reductase (methylglyoxal) (EC 1.1.1.-), encoded by bin24.fa_assembly.RAST.CDS.1426_mRNA and bin24.fa_assembly.RAST.CDS.1486_mRNA and bin24.fa_assembly.RAST.CDS.1486 and bin24.fa_assembly.RAST.CDS.1426.
- 2-Methylcitrate <-> H2O + cis-2-Methylaconitate in the cytosol. 2-Hydroxybutane-1,2,3-tricarboxylate hydro-lyase (EC 4.2.1.79), encoded by bin24.fa_assembly.RAST.CDS.972_mRNA and bin24.fa_assembly.RAST.CDS.972.
- Acetate + Acetoacetyl-CoA -> Acetyl-CoA + Acetoacetate in the cytosol. Acetoacetyl-CoA:acetate CoA-transferase (EC 2.8.3.-, 2.8.3.8), encoded by (bin24.fa_assembly.RAST.CDS.779 and bin24.fa_assembly.RAST.CDS.779_mRNA) or (bin24.fa_assembly.RAST.CDS.9 and bin24.fa_assembly.RAST.CDS.9_mRNA).
- CoA + 2-Oxobutyrate + 2 Oxidizedferredoxin -> CO2 + H+ + Propionyl-CoA + 2 Reducedferredoxin in the cytosol. 2-oxobutanoate:ferredoxin 2-oxidoreductase (CoA-propanoylating) (EC 1.2.7.1, 1.2.7.2), encoded by bin24.fa_assembly.RAST.CDS.1316 and bin24.fa_assembly.RAST.CDS.1316_mRNA.
- ATP + CoA + Propionate -> ADP + Phosphate + Propionyl-CoA in the cytosol. Propanoate:CoA ligase (ADP-forming) (EC 6.2.1.13), no gene assigned.

Genes: bin24.fa_assembly.RAST.CDS.1150_mRNA, bin24.fa_assembly.RAST.CDS.1150, bin24.fa_assembly.RAST.CDS.972_mRNA, bin24.fa_assembly.RAST.CDS.972, bin24.fa_assembly.RAST.CDS.1426_mRNA, bin24.fa_assembly.RAST.CDS.1486_mRNA, bin24.fa_assembly.RAST.CDS.1486, bin24.fa_assembly.RAST.CDS.1426, bin24.fa_assembly.RAST.CDS.779, bin24.fa_assembly.RAST.CDS.779_mRNA, bin24.fa_assembly.RAST.CDS.9, bin24.fa_assembly.RAST.CDS.9_mRNA, bin24.fa_assembly.RAST.CDS.1316, bin24.fa_assembly.RAST.CDS.1316_mRNA

Subsystem: Propanoate metabolism